Quorum sensing - Zymomonas mobilis subsp. pomaceae ATCC 29192
KEGG pathway zmp02024
Organism: Zymomonas mobilis subsp. pomaceae ATCC 29192 (Prokaryotes > Bacteria > Alphaproteobacteria > Zymomonas)
Derived from the reference map by orthology, which does not show that the pathway is active here.
Class: Cellular Processes > Cellular community - prokaryotes

Quorum sensing (QS) is a regulatory system that allows bacteria to share information about cell density and adjust gene expression accordingly. All QS bacteria produce and release chemical signal molecules called autoinducers (AIs) that increase in concentration as a function of cell density. The most commonly studied AIs belong to one of the following three categories: acylated homoserine lactones, also referred to as AI-1, used by Gram-negative bacteria; peptide signals, used by Gram-positive bacteria; and AI-2, used by both Gram-negative and Gram-positive bacteria. QS can be divided into at least 4 steps: production of AIs by the bacterial cell; release of AIs, either actively or passively, into the surrounding environment; recognition of AIs by specific receptors; and leading to changes in gene regulation once they exceed a threshold concentration. The processes controlled by QS include virulence, competence, conjugation, antibiotic production, motility, sporulation, and biofilm formation.

Genes:
  Zymop_0850: RNA chaperone Hfq [K03666]
  Zymop_0749: anthranilate synthase component I [K01657; EC 4.1.3.27]
  Zymop_0969: glutamine amidotransferase of anthranilate synthase [K01658; EC 4.1.3.27]
  Zymop_0982: 3-deoxy-7-phosphoheptulonate synthase [K01626; EC 2.5.1.54]
  Zymop_0073: ferric uptake regulator, Fur family [K09823]
  Zymop_1420: GTP cyclohydrolase II [K01497; EC 3.5.4.25]
  Zymop_0742: riboflavin biosynthesis protein RibD [K11752; EC 3.5.4.26, 1.1.1.193]
  Zymop_0310: RND efflux system, outer membrane lipoprotein, NodT family [K18139]
  Zymop_0470: RND efflux system, outer membrane lipoprotein, NodT family [K18139]
  Zymop_0898: RND efflux system, outer membrane lipoprotein, NodT family [K18139]
  Zymop_0294: extracellular solute-binding protein family 5 [K02035]
  Zymop_0295: binding-protein-dependent transport systems inner membrane component [K02034]
  Zymop_0296: ABC transporter related protein [K02031, K02032]
  Zymop_1484: membrane protein insertase, YidC/Oxa1 family [K03217]
  Zymop_0516: preprotein translocase, SecE subunit [K03073]
  Zymop_0752: preprotein translocase, SecG subunit [K03075]
  Zymop_0679: preprotein translocase, SecY subunit [K03076]
  Zymop_1224: preprotein translocase, YajC subunit [K03210]
  Zymop_0344: preprotein translocase, SecA subunit [K03070; EC 7.4.2.8]
  Zymop_0216: signal recognition particle-docking protein FtsY [K03110]
  Zymop_1477: protein-export protein SecB [K03071]
  Zymop_0213: signal recognition particle protein [K03106; EC 3.6.5.4]

Compounds on the reference map, across all species:
Oxygen; Orthophosphate; Sulfate; Succinate semialdehyde; 4-Aminobutanoate; L-Noradrenaline; L-Adrenaline; L-Fucose; N-Butyryl-L-homoserine lactone; N-(3-Oxooctanoyl)homoserine lactone; N-Heptanoylhomoserine lactone; N-(3-Hydroxy-7-cis-tetradecenoyl)homoserine lactone; 2-Heptyl-3-hydroxy-quinolone; AI-2; 3',5'-Cyclic diGMP; CAI-1; N-Acyl-L-homoserine lactone; cis-11-Methyl-2-dodecenoic acid; 2-Heptyl-4(1H)-quinolone; N-(4-Coumaroyl)-L-homoserine lactone; (4S)-4-Hydroxy-5-phosphooxypentane-2,3-dione; N-(3-Hydroxybutanoyl)-L-homoserine lactone; N-Hexanoyl-L-homoserine lactone; N-(3-Oxohexanoyl)-L-homoserine lactone; N-Octanoyl-L-homoserine lactone; N-3-Hydroxyoctanoyl-L-homoserine lactone; N-3-Oxo-dodecanoyl-L-homoserine lactone; cis-2-Dodecenoic acid; AIP-1; CSP; CSP; Blp; SHP2; SHP3; cCF10; iCF10; cAD1; iAD1; ComX pheromone; PhrA pentapeptide; PhrC pentapeptide; PhrE pentapeptide; PhrF pentapeptide; PhrG pentapeptide; PhrH pentapeptide; PhrK pentapeptide; NprX peptide; PapR peptide; AIP-2; AIP-3; AIP-4; AgrD peptide; AgrD1 peptide; GBAP; R-THMF

Related pathways:
  Flagellar assembly
